28116.7 (emmamglass/PATHGENN): Benzoate degradation
Organism: Bacteroides ovatus
4 reactions and 3 genes.
The model file names no subsystems; reactions are grouped by the subsystem or pathway that their identifiers have in BiGG, VMH, KEGG or MetaCyc, so a group may be only a fragment of its pathway.
Identifiers like bdo:EL88_16405 are KEGG genes, often of other species, which seem to stand in for this genome's matching genes.

reaction | equation | compartment | EC | gene rule | PMID
rxn02144_c: 4-Carboxymethylbut-3-en-4-olide enol-lactonohydrolase | 3-oxoadipate-enol-lactone + H2O <-> 3-Oxoadipate + H+ | cytosol | 3.1.1.24 | bdo:EL88_16405 | -
rxn00587_c: Catechol:oxygen 2,3-oxidoreductase(decyclizing) | Catechol + O2 -> 2-Hydroxymuconic semialdehyde + H+ | cytosol | 1.13.11.2 | sdj:NCTC13534_00262 | -
rxn07602_c: 2,3-dihydroxybenzenesulfonate 2,3-dioxygenase | 3-Sulfocatechol + H2O + O2 -> 2-Hydroxymuconate + 2 H+ + Sulfite | cytosol | 1.13.11.2 | sdj:NCTC13534_00262 | -
rxn15641_c: 2,5-Dihydro-5-oxofuran-2-acetate lyase (decyclizing) | cis,cis-Muconate + H+ <-> (+)-Muconolactone | cytosol | 5.5.1.1 | rha:RHA1_ro02372 | -

Genes: bdo:EL88_16405, sdj:NCTC13534_00262, rha:RHA1_ro02372